Cardiolipin Biosynthesis CL(i-14:0/i-16:0/a-17:0/18:2(9Z,11Z))[rac] (PW603662)

Organism: Bos taurus
Category: Metabolic
Propagated by homology from PW464136

Description
Cardiolipin (CL) is an important component of the inner mitochondrial membrane where it constitutes about 20% of the total lipid composition. It is essential for the optimal function of numerous enzymes that are involved in mitochondrial energy metabolism (Wikipedia). Cardiolipin biosynthesis occurs mainly in the mitochondria, but there also exists an alternative synthesis route for CDP-diacylglycerol that takes place in the endoplasmic reticulum. This second route may supplement this pathway. All membrane-localized enzymes are coloured dark green in the image. First, dihydroxyacetone phosphate (or glycerone phosphate) from glycolysis is used by the cytosolic enzyme glycerol-3-phosphate dehydrogenase [NAD(+)] to synthesize sn-glycerol 3-phosphate. Second, the mitochondrial outer membrane enzyme glycerol-3-phosphate acyltransferase esterifies an acyl-group to the sn-1 position of sn-glycerol 3-phosphate to form 1-acyl-sn-glycerol 3-phosphate (lysophosphatidic acid or LPA). Third, the enzyme 1-acyl-sn-glycerol-3-phosphate acyltransferase converts LPA into phosphatidic acid (PA or 1,2-diacyl-sn-glycerol 3-phosphate) by esterifying an acyl-group to the sn-2 position of the glycerol backbone. PA is then transferred to the inner mitochondrial membrane to continue cardiolipin synthesis. Fourth, magnesium-dependent phosphatidate cytidylyltransferase catalyzes the conversion of PA into CDP-diacylglycerol. Fifth, CDP-diacylglycerol--glycerol-3-phosphate 3-phosphatidyltransferase synthesizes phosphatidylglycerophosphate (PGP). Sixth, phosphatidylglycerophosphatase and protein-tyrosine phosphatase dephosphorylates PGP to form phosphatidylglycerol (PG). Last, cardiolipin synthase catalyzes the synthesis of cardiolipin by transferring a phosphatidyl group from a second CDP-diacylglycerol to PG. It requires a divalent metal cation cofactor.

Reactions among these elements
1. Dihydroxyacetone phosphate + NADH => Glycerol 3-phosphate + NAD; enzyme: Glycerol-3-phosphate dehydrogenase [NAD(+)], cytoplasmic (GPD1)
2. Isotetradecanoyl-CoA + Glycerol 3-phosphate => Coenzyme A + LysoPA(i-14:0/0:0); enzyme: Glycerol-3-phosphate acyltransferase
3. LysoPA(i-14:0/0:0) + Isohexadecanoyl-CoA => PA(i-14:0/i-16:0) + Coenzyme A; enzyme: 1-Acyl-sn-glycerol-3-phosphate acyltransferase epsilon
4. Cytidine triphosphate + PA(i-14:0/i-16:0) => Pyrophosphate + CDP-DG(i-14:0/i-16:0); enzyme: Phosphatidate cytidylyltransferase 2
5. CDP-DG(i-14:0/i-16:0) + Glycerol 3-phosphate => PGP(i-14:0/i-16:0) + Cytidine monophosphate; enzyme: CDP-diacylglycerol--glycerol-3-phosphate 3-phosphatidyltransferase, mitochondrial

Proteins
Glycerol-3-phosphate dehydrogenase [NAD(+)], cytoplasmic (GPD1, Q5EA88); Glycerol-3-phosphate dehydrogenase [NAD(+)], cytoplasmic (GPD1, Q2HJE6); Phosphatidate cytidylyltransferase 2 (CDS2, A0JNC1); CDP-diacylglycerol--glycerol-3-phosphate 3-phosphatidyltransferase, mitochondrial (PGS1, Q2KJ28); Glycerol-3-phosphate acyltransferase; 1-Acyl-sn-glycerol-3-phosphate acyltransferase epsilon; Phosphatidylglycerophosphatase and protein-tyrosine phosphatase 1; Cardiolipin synthase

Genes in the diagram
GPAM, AGPAT4, PTPMT1, CRLS1

Metabolites
CDP-DG(a-17:0/18:2(9Z,11Z)); CDP-DG(i-14:0/i-16:0); Coenzyme A; Cytidine monophosphate; Cytidine triphosphate; Dihydroxyacetone phosphate; Glycerol 3-phosphate; Hydrogen Ion; Isohexadecanoyl-CoA; Isotetradecanoyl-CoA; LysoPA(i-14:0/0:0); NAD; NADH; PA(i-14:0/i-16:0); PG(16:0/16:0); PGP(i-14:0/i-16:0); Phosphate; Pyrophosphate; Water